Reactions with no subsystem in Ligilactobacillus ruminis ATCC 27782 (part 3 of 3)
Subsystem of Lactobacillus ruminis ATCC 27782 (Tjmoutinho/Lactobacillus), a genome-scale metabolic model of Ligilactobacillus ruminis ATCC 27782. It holds 350 reactions and 198 genes.

reaction | equation | compartment | EC | gene rule | PMID
rxn12643_c: aminopeptidase | H2O + Ala-Leu → L-Alanine + L-Leucine | cytosol | 3.4.13.18 | 1069534_._5_._peg_._749 or 1069534_._5_._peg_._906 | -
rxn05872_c: Secondary_alcohol:NAD+ oxidoreductase | NAD + Secondary alcohol ⇌ NADH + H+ + Ketone | cytosol | 1.1.1.1 | 1069534_._5_._peg_._1787 or 1069534_._5_._peg_._1889 or 1069534_._5_._peg_._629 | -
rxn13782_c: Protein biosynthesis | → Protein biosynthesis | cytosol | - | (1069534_._5_._peg_._1268 or 1069534_._5_._peg_._1269) and (1069534_._5_._peg_._1331 or 1069534_._5_._peg_._444) and (1069534_._5_._peg_._1379 or 1069534_._5_._peg_._1380) and (1069534_._5_._peg_._404 or 1069534_._5_._peg_._405) and 1069534_._5_._peg_._10 and 1069534_._5_._peg_._1161 and 1069534_._5_._peg_._1162 and 1069534_._5_._peg_._1164 and 1069534_._5_._peg_._1208 and 1069534_._5_._peg_._1233 and 1069534_._5_._peg_._1234 and 1069534_._5_._peg_._1241 and 1069534_._5_._peg_._1270 and 1069534_._5_._peg_._1294 and 1069534_._5_._peg_._1305 and 1069534_._5_._peg_._1313 and 1069534_._5_._peg_._1346 and 1069534_._5_._peg_._1347 and 1069534_._5_._peg_._1418 and 1069534_._5_._peg_._1423 and 1069534_._5_._peg_._1498 and 1069534_._5_._peg_._1545 and 1069534_._5_._peg_._16 and 1069534_._5_._peg_._287 and 1069534_._5_._peg_._298 and 1069534_._5_._peg_._299 and 1069534_._5_._peg_._311 and 1069534_._5_._peg_._312 and 1069534_._5_._peg_._313 and 1069534_._5_._peg_._314 and 1069534_._5_._peg_._315 and 1069534_._5_._peg_._316 and 1069534_._5_._peg_._317 and 1069534_._5_._peg_._318 and 1069534_._5_._peg_._319 and 1069534_._5_._peg_._320 and 1069534_._5_._peg_._321 and 1069534_._5_._peg_._322 and 1069534_._5_._peg_._323 and 1069534_._5_._peg_._324 and 1069534_._5_._peg_._325 and 1069534_._5_._peg_._326 and 1069534_._5_._peg_._327 and 1069534_._5_._peg_._328 and 1069534_._5_._peg_._329 and 1069534_._5_._peg_._330 and 1069534_._5_._peg_._334 and 1069534_._5_._peg_._335 and 1069534_._5_._peg_._336 and 1069534_._5_._peg_._338 and 1069534_._5_._peg_._344 and 1069534_._5_._peg_._345 and 1069534_._5_._peg_._397 and 1069534_._5_._peg_._439 and 1069534_._5_._peg_._440 and 1069534_._5_._peg_._450 and 1069534_._5_._peg_._451 and 1069534_._5_._peg_._460 and 1069534_._5_._peg_._470 and 1069534_._5_._peg_._485 and 1069534_._5_._peg_._534 and 1069534_._5_._peg_._561 and 1069534_._5_._peg_._562 and 1069534_._5_._peg_._563 and 1069534_._5_._peg_._8 and 1069534_._5_._peg_._895 and 1069534_._5_._peg_._900 and 1069534_._5_._peg_._901 and 1069534_._5_._peg_._903 and 1069534_._5_._peg_._929 and 1069534_._5_._peg_._930 and 1069534_._5_._peg_._986 | -
rxn06752_c: rxn06752 | H2O + GM2 ⇌ Neu5Ac + GA2 | cytosol | 3.2.1.18 | 1069534_._5_._peg_._263 | -
rxn06394_c: rxn06394 | Neu5Ac + LacCer ⇌ H2O + GM3 | cytosol | 3.2.1.18 | 1069534_._5_._peg_._263 | -
rxn03467_c: rxn03467 | H2O + GT1b ⇌ Neu5Ac + GD1b | cytosol | 3.2.1.18 | 1069534_._5_._peg_._263 | -
rxn06760_c: rxn06760 | Neu5Ac + GM1 ⇌ H2O + GD1a | cytosol | 3.2.1.18 | 1069534_._5_._peg_._263 | -
rxn03185_c: rxn03185 | CMP-N-acetylneuraminate + GD1a ⇌ CMP + H+ + GT1b | cytosol | 2.4.99.8 | 1069534_._5_._peg_._913 | -
rxn06759_c: rxn06759 | CMP-N-acetylneuraminate + GM1 ⇌ CMP + H+ + GD1b | cytosol | 2.4.99.8 | 1069534_._5_._peg_._913 | -
rxn10258_c: isohexadecanoyl-Diacylglycerol kinase | ATP + 1,2-Diisohexadecanoyl-sn-glycerol ⇌ ADP + 1,2-diisohexadecanoyl-sn-glycerol 3-phosphate | cytosol | 2.7.1.107 | 1069534_._5_._peg_._1237 | -
rxn10225_c: isohexadecanoyl-phosphatidate cytidylyltransferase | CTP + 1,2-diisohexadecanoyl-sn-glycerol 3-phosphate ⇌ PPi + H+ + CDP-1,2-diisohexadecanoylglycerol | cytosol | 2.7.7.41 | 1069534_._5_._peg_._939 | -
rxn10231_c: isohexadecanoyl-CDPdiacylglycerol-serine O-phosphatidyltransferase | L-Serine + CDP-1,2-diisohexadecanoylglycerol → CMP + 2 H+ + Diisohexadecanoylphosphatidylserine | cytosol | 2.7.8.8 | 1069534_._5_._peg_._881 | -
rxn10237_c: isohexadecanoyl-phosphatidylserine decarboxylase | 2 H+ + Diisohexadecanoylphosphatidylserine ⇌ CO2 + Diisohexadecanoylphosphatidylethanolamine | cytosol | 4.1.1.65 | 1069534_._5_._peg_._879 or 1069534_._5_._peg_._880 | -
rxn08847_c: Lysophospholipase L2 (2-acylglycerophosphoglycerol, n-C14:1) | H2O + 2-Acyl-sn-glycero-3-phosphoglycerol tetradec-7-enoyl → H+ + Glycerophosphoglycerol + tetradecenoate | cytosol | 3.1.1.5 | 1069534_._5_._peg_._347 | -
rxn10316_c: palmitoyl-lipoteichoic acid synthesis (n=24), unlinked, D-alanine substituted | 24 ATP + 24 D-Alanine + Palmitoyllipoteichoic acid (n=24), linked, unsubstituted → 24 PPi + 24 AMP + 48 H+ + Palmitoyllipoteichoic acid (n=24), linked, D-alanine substituted | cytosol | - | 1069534_._5_._peg_._1824 | -
rxn10324_c: isohexadecanoyl-lipoteichoic acid synthesis (n=24), unlinked, D-alanine substituted | 24 ATP + 24 D-Alanine + Isohexadecanoyllipoteichoic acid (n=24), linked, unsubstituted → 24 PPi + 24 AMP + 48 H+ + Isohexadecanoyllipoteichoic acid (n=24), linked, D-alanine substituted | cytosol | - | 1069534_._5_._peg_._1824 | -
rxn09989_c: Maltodextrin glucosidase (dextrin) | 5 H2O + Dextrin → 6 D-Glucose | cytosol | - | 1069534_._5_._peg_._2009 | -
rxn02737_c: UDPglucosamine 4-epimerase | UDP-glucosamine ⇌ UDP-galactosamine | cytosol | 5.1.3.16 | 1069534_._5_._peg_._114 or 1069534_._5_._peg_._1864 | -
rxn01103_c: 3-Phospho-D-glyceroyl phosphate phosphohydrolase | H2O + 1,3-Bisphospho-D-glycerate → Phosphate + H+ + 3-Phosphoglycerate | cytosol | 3.6.1.7 | 1069534_._5_._peg_._1134 or 1069534_._5_._peg_._1478 | -
rxn08025_c: Arbutin 6-phosphate glucohydrolase | H2O + Arbutin-6P ⇌ D-glucose-6-phosphate + Quinol | cytosol | 3.2.1.86 | 1069534_._5_._peg_._2106 or 1069534_._5_._peg_._2112 or 1069534_._5_._peg_._257 | -
rxn09992_c: 6-phospho-beta-glucosidase | H2O + Salicin-6P → D-glucose-6-phosphate + Saligenin | cytosol | - | 1069534_._5_._peg_._2106 or 1069534_._5_._peg_._2112 or 1069534_._5_._peg_._257 | -
rxn09996_c: teichuronic acid (n=45), unlinked, GalNAc-GlcA repeated | 45 UDPglucuronate + 45 UDP-N-acetyl-D-galactosamine ⇌ 45 UDP + 45 UMP + teichuronic acid (GlcA + GalNac, 45 repeating unit) | cytosol | - | 1069534_._5_._peg_._112 | -
rxn05460_c: 3-Oxooctodecanoyl-ACP:malonyl-[acyl-carrier-protein] C-acyltransferase (decarboxylating) | hexadecanoyl-acp + Malonyl-acyl-carrierprotein- → CO2 + ACP + 3-Oxooctodecanoyl-ACP | cytosol | 2.3.1.0 | (1069534_._5_._peg_._1515 or 1069534_._5_._peg_._425) and 1069534_._5_._peg_._1511 | -
rxn04132_c: rxn04132 | H2O + 5-Hydroxyisourate → CO2 + H+ + (R)-Allantoin | cytosol | - | - | -
rxn02576_c: ATP:viomycin O-phosphotransferase | ATP + Viomycin ⇌ ADP + H+ + O-Phosphoviomycin | cytosol | 2.7.1.103 | 1069534_._5_._peg_._1237 | -
rxn10257_c: anteisopentadecanoyl-Diacylglycerol kinase | ATP + 1,2-Dianteisopentadecanoyl-sn-glycerol ⇌ ADP + 1,2-dianteisopentadecanoyl-sn-glycerol 3-phosphate | cytosol | 2.7.1.107 | 1069534_._5_._peg_._1237 | -
rxn10224_c: anteisopentadecanoyl-phosphatidate cytidylyltransferase | CTP + 1,2-dianteisopentadecanoyl-sn-glycerol 3-phosphate ⇌ PPi + H+ + CDP-1,2-dianteisopentadecanoylglycerol | cytosol | 2.7.7.41 | 1069534_._5_._peg_._939 | -
rxn10230_c: anteisopentadecanoyl-CDPdiacylglycerol-serine O-phosphatidyltransferase | L-Serine + CDP-1,2-dianteisopentadecanoylglycerol → CMP + 2 H+ + Dianteisopentadecanoylphosphatidylserine | cytosol | 2.7.8.8 | 1069534_._5_._peg_._881 | -
rxn10236_c: anteisopentadecanoyl-phosphatidylserine decarboxylase | 2 H+ + Dianteisopentadecanoylphosphatidylserine ⇌ CO2 + Dianteisopentadecanoylphosphatidylethanolamine | cytosol | 4.1.1.65 | 1069534_._5_._peg_._879 or 1069534_._5_._peg_._880 | -
rxn10323_c: anteisopentadecanoyl-lipoteichoic acid synthesis (n=24), unlinked, D-alanine substituted | 24 ATP + 24 D-Alanine + Anteisopentadecanoyllipoteichoic acid (n=24), linked, unsubstituted → 24 PPi + 24 AMP + 47 H+ + Anteisopentadecanoyllipoteichoic acid (n=24), linked, D-alanine substituted | cytosol | - | 1069534_._5_._peg_._1824 | -
rxn03378_c: Se-Adenosylselenohomocysteine hydrolase | H2O + Se-Adenosylselenohomocysteine ⇌ Adenosine + Selenohomocysteine | cytosol | 3.3.1.1 | 1069534_._5_._peg_._1935 | -
rxn08840_c: Lysophospholipase L2 (2-acylglycerophosphoethanolamine, n-C14:1) | H2O + 2-Acyl-sn-glycero-3-phosphoethanolamine tetradec-7-enoyl → H+ + Glycerophosphoethanolamine + tetradecenoate | cytosol | 3.1.1.5 | 1069534_._5_._peg_._347 | -
rxn06197_c: ATP:protein-L-histidine N(pi)-phosphotransferase | ATP + Protein histidine ⇌ ADP + H+ + Protein N-pros-phosphohistidine | cytosol | 2.7.13.1 | 1069534_._5_._peg_._1531 or 1069534_._5_._peg_._455 | -
rxn06750_c: rxn06750 | CMP-N-acetylneuraminate + GM2 ⇌ CMP + H+ + GD2 | cytosol | 2.4.99.8 | 1069534_._5_._peg_._913 | -
rxn05445_c: 4-methyl-trans-pent-2-enoyl-ACP:NAD+ oxidoreductase (A-specific) | NADH + H+ + 4-methyl-trans-pent-2-enoyl-ACP → NAD + 4-methyl-pentanoyl-ACP | cytosol | 1.3.1.0 | 1069534_._5_._peg_._1505 | -
rxn05413_c: 4-methyl-pentanoyl-ACP:malonyl-[acyl-carrier-protein] C-acyltransferase (decarboxylating) | Malonyl-acyl-carrierprotein- + 4-methyl-pentanoyl-ACP → CO2 + ACP + 6-methyl-3-oxo-heptanoyl-ACP | cytosol | 2.3.1.0 | (1069534_._5_._peg_._1515 or 1069534_._5_._peg_._425) and 1069534_._5_._peg_._1511 | -
rxn05449_c: 12-methyl-trans-tridec-2-enoyl-ACP:NAD+ oxidoreductase (A-specific) | NADH + H+ + 12-methyl-trans-tridec-2-enoyl-ACP → NAD + 12-methyl-tridecanoyl-ACP | cytosol | 1.3.1.0 | 1069534_._5_._peg_._1505 | -
rxn05429_c: 12-methyl-tridecanoyl-ACP:malonyl-[acyl-carrier-protein] C-acyltransferase (decarboxylating) | Malonyl-acyl-carrierprotein- + 12-methyl-tridecanoyl-ACP → CO2 + ACP + 14-methyl-3-oxo-pentadecanoyl-ACP | cytosol | 2.3.1.0 | (1069534_._5_._peg_._1515 or 1069534_._5_._peg_._425) and 1069534_._5_._peg_._1511 | -
rxn06870_c: [Protein]-L-serine epimerase | Protein serine ⇌ [Protein]-D-serine | cytosol | 5.1.1.16 | 1069534_._5_._peg_._1015 | -
rxn00773_c: ADP:D-ribose-5-phosphate adenylyltransferase | ADP + ribose-5-phosphate ⇌ Phosphate + ADPribose | cytosol | 2.7.7.35 | 1069534_._5_._peg_._1661 | -
rxn06728_c: CMP-N-acetylneuraminate:alpha-N-acetylneuraminyl-2,3-beta-D-galactoside alpha-2,8-N-acetylneuraminyltransferase | CMP-N-acetylneuraminate + alpha-N-Acetylneuraminyl-2,3-beta-D-galactosyl-R ⇌ CMP + H+ + alpha-N-Acetylneuraminyl-2,8-alpha-N-acetylneuraminyl-2,3-beta-D- galactosyl-R | cytosol | 2.4.99.8 | 1069534_._5_._peg_._913 | -
rxn08808_c: Lysophospholipase L1 (2-acylglycerophosphoethanolamine, n-C18:0) (periplasm) | H2O + H+ + L-2-Lysophosphatidylethanolamine → Glycerophosphoethanolamine + ocdca | cytosol | 3.1.1.5 | 1069534_._5_._peg_._347 | -
rxn03002_c: S-Methyl-3-phospho-1-thio-D-glycerate phosphohydrolase | H2O + S-Methyl-3-phospho-1-thio-D-glycerate ⇌ Phosphate + H+ + S-Methyl-1-thio-D-glycerate | cytosol | 3.1.3.14 | 1069534_._5_._peg_._1914 | -
rxn02391_c: Lysolecithin 2,3-acylmutase | 3-Lysolecithin ⇌ 2-Lysolecithin | cytosol | 5.4.1.1 | 1069534_._5_._peg_._1640 or 1069534_._5_._peg_._694 | -
rxn08819_c: Lysophospholipase L2 (2-acylglycerophosphotidate, n-C14:1) | H2O + 2-tetradec-7-enoyl-sn-glycerol 3-phosphate → 2 H+ + Glycerol-3-phosphate + tetradecenoate | cytosol | 3.1.1.5 | 1069534_._5_._peg_._347 | -
rxn08294_c: diacylglycerol kinase (n-C12:0) | ATP + 1,2-Diacyl-sn-glycerol didodecanoyl ⇌ ADP + 1,2-didodecanoyl-sn-glycerol 3-phosphate | cytosol | 2.7.1.107 | 1069534_._5_._peg_._1237 | -
rxn08306_c: CDP-diacylglycerol synthetase (n-C12:0) | CTP + 1,2-didodecanoyl-sn-glycerol 3-phosphate ⇌ PPi + H+ + CDP-1,2-didodecanoylglycerol | cytosol | 2.7.7.41 | 1069534_._5_._peg_._939 | -
rxn09205_c: Phosphatidylserine syntase (n-C12:0) | L-Serine + CDP-1,2-didodecanoylglycerol → CMP + 2 H+ + phosphatidylserine didodecanoyl | cytosol | 2.7.8.8 | 1069534_._5_._peg_._881 | -
rxn09197_c: Phosphatidylserine decarboxylase (n-C12:0) | 2 H+ + phosphatidylserine didodecanoyl ⇌ CO2 + phosphatidylethanolamine didodecanoyl | cytosol | 4.1.1.65 | 1069534_._5_._peg_._879 or 1069534_._5_._peg_._880 | -
rxn08620_c: glucosyltransferase III (LPS core synthesis) | UDP-glucose + glucosyl-galactosyl-glucosyl-inner core oligosaccharide lipid A ⇌ UDP + glucosyl-glucosyl-galactosyl-glucosyl-inner core oligosaccharide lipid A | cytosol | - | 1069534_._5_._peg_._235 | -
rxn00608_c: 6-phospho-beta-D-glucosyl-(1->4)-D-glucose 6-phosphoglucohydrolase | H2O + cellobiose 6-phoshate → D-Glucose + D-glucose-6-phosphate | cytosol | 3.2.1.86 | (1069534_._5_._peg_._2106 or 1069534_._5_._peg_._2112 or 1069534_._5_._peg_._257) or (1069534_._5_._peg_._2106 or 1069534_._5_._peg_._2112 or 1069534_._5_._peg_._257) | -
rxn05447_c: 8-methyl-trans-non-2-enoyl-ACP:NAD+ oxidoreductase (A-specific) | NADH + H+ + 8-methyl-trans-non-2-enoyl-ACP → NAD + 8-methyl-nonanoyl-ACP | cytosol | 1.3.1.0 | 1069534_._5_._peg_._1505 | -
rxn05421_c: 8-methyl-nonanoyl-ACP:malonyl-[acyl-carrier-protein] C-acyltransferase (decarboxylating) | Malonyl-acyl-carrierprotein- + 8-methyl-nonanoyl-ACP → CO2 + ACP + 10-methyl-3-oxo-undecanoyl-ACP | cytosol | 2.3.1.0 | (1069534_._5_._peg_._1515 or 1069534_._5_._peg_._425) and 1069534_._5_._peg_._1511 | -
rxn03409_c: Undecaprenyl-diphospho-N-acetylmuramoyl-(N-acetylglucosamine)- | ATP + NH3 + Undecaprenyl-diphospho-N-acetylmuramoyl--N-acetylglucosamine-L-ala-D-glu-meso-2-6-diaminopimeloyl-D-ala-D-ala → ADP + Phosphate + H+ + Undecaprenyl-diphospho-N-acetylmuramoyl-(N-acetylglucosamine)-L-alanyl-D-glutaminyl-meso-2,6-diaminopimeloyl-D-alanyl-D-alanine | cytosol | 6.3.1.2 | 1069534_._5_._peg_._1321 | -
rxn10052_c: adenylate kinase (Inorganic triphosphate) | AMP + Triphosphate ⇌ ADP + PPi | cytosol | - | 1069534_._5_._peg_._332 | -
rxn04133_c: rxn04133 | H2O + 5-Hydroxyisourate → CO2 + H+ + Allantoin | cytosol | - | - | -
rxn00231_c: Acetamide amidohydrolase | H2O + Acetamide → NH3 + Acetate | cytosol | 3.5.1.4 | 1069534_._5_._peg_._1801 | -
rxn09296_c: hydrogen peroxide reductase (thioredoxin) | H2O2 + trdrd → 2 H2O + trdox | cytosol | 1.11.1.- | Thioredoxin or Thioredoxin or Thioredoxin | -
rxn05464_c: trans-Octodec-2-enoyl-ACP:NAD+ oxidoreductase (A-specific) | NADH + H+ + trans-Octodec-2-enoyl-ACP → NAD + Octodecanoyl-ACP | cytosol | 1.3.1.0 | 1069534_._5_._peg_._1505 | -
rxn10255_c: isotetradecanoyl-Diacylglycerol kinase | ATP + 1,2-Diisotetradecanoyl-sn-glycerol ⇌ ADP + 1,2-diisotetradecanoyl-sn-glycerol 3-phosphate | cytosol | 2.7.1.107 | 1069534_._5_._peg_._1237 | -
rxn10222_c: isotetradecanoyl-phosphatidate cytidylyltransferase | CTP + 1,2-diisotetradecanoyl-sn-glycerol 3-phosphate ⇌ PPi + H+ + CDP-1,2-diisotetradecanoylglycerol | cytosol | 2.7.7.41 | 1069534_._5_._peg_._939 | -
rxn10228_c: isotetradecanoyl-CDPdiacylglycerol-serine O-phosphatidyltransferase | L-Serine + CDP-1,2-diisotetradecanoylglycerol → CMP + 2 H+ + Diisotetradecanoylphosphatidylserine | cytosol | 2.7.8.8 | 1069534_._5_._peg_._881 | -
rxn10234_c: isotetradecanoyl-phosphatidylserine decarboxylase | 2 H+ + Diisotetradecanoylphosphatidylserine ⇌ CO2 + Diisotetradecanoylphosphatidylethanolamine | cytosol | 4.1.1.65 | 1069534_._5_._peg_._879 or 1069534_._5_._peg_._880 | -
rxn08295_c: diacylglycerol kinase (n-C14:0) | ATP + 1,2-Diacyl-sn-glycerol ditetradecanoyl ⇌ ADP + 1,2-ditetradecanoyl-sn-glycerol 3-phosphate | cytosol | 2.7.1.107 | 1069534_._5_._peg_._1237 | -
rxn08307_c: CDP-diacylglycerol synthetase (n-C14:0) | CTP + 1,2-ditetradecanoyl-sn-glycerol 3-phosphate ⇌ PPi + H+ + CDP-1,2-ditetradecanoylglycerol | cytosol | 2.7.7.41 | 1069534_._5_._peg_._939 | -
rxn09206_c: Phosphatidylserine syntase (n-C14:0) | L-Serine + CDP-1,2-ditetradecanoylglycerol → CMP + 2 H+ + phosphatidylserine ditetradecanoyl | cytosol | 2.7.8.8 | 1069534_._5_._peg_._881 | -
rxn09198_c: Phosphatidylserine decarboxylase (n-C14:0) | 2 H+ + phosphatidylserine ditetradecanoyl ⇌ CO2 + phosphatidylethanolamine ditetradecanoyl | cytosol | 4.1.1.65 | 1069534_._5_._peg_._879 or 1069534_._5_._peg_._880 | -
rxn00905_c: 2-dehydropantoate formaldehyde-lyase (3-methyl-2-oxobutanoate-forming) | 2-Dehydropantoate ⇌ Formaldehyde + 3-Methyl-2-oxobutanoate | cytosol | 2.1.2.11, 4.1.2.12 | 1069534_._5_._peg_._1214 | -
rxn03618_c: formaldehyde:NAD+ oxidoreductase (mycothiol-formylating) | NAD + Formaldehyde + Mycothiol ⇌ NADH + H+ + S-Formylmycothiol | cytosol | 1.2.1.-, 1.2.1.66 | 1069534_._5_._peg_._1196 | -
rxn08298_c: diacylglycerol kinase (n-C16:1) | ATP + 1,2-Diacyl-sn-glycerol dihexadec-9-enoyl ⇌ ADP + 1,2-dihexadec-9-enoyl-sn-glycerol 3-phosphate | cytosol | 2.7.1.107 | 1069534_._5_._peg_._1237 | -
rxn08310_c: CDP-diacylglycerol synthetase (n-C16:1) | CTP + 1,2-dihexadec-9-enoyl-sn-glycerol 3-phosphate ⇌ PPi + H+ + CDP-1,2-dihexadec-9-enoylglycerol | cytosol | 2.7.7.41 | 1069534_._5_._peg_._939 | -
rxn09209_c: Phosphatidylserine syntase (n-C16:1) | L-Serine + CDP-1,2-dihexadec-9-enoylglycerol → CMP + 2 H+ + phosphatidylserine dihexadec-9-enoyl | cytosol | 2.7.8.8 | 1069534_._5_._peg_._881 | -
rxn09201_c: Phosphatidylserine decarboxylase (n-C16:1) | 2 H+ + phosphatidylserine dihexadec-9-enoyl ⇌ CO2 + phosphatidylethanolamine dihexadec-9enoyl | cytosol | 4.1.1.65 | 1069534_._5_._peg_._879 or 1069534_._5_._peg_._880 | -
rxn03891_c: trans-hexaprenyltranstransferase | Isopentenyldiphosphate + all-trans-Hexaprenyl diphosphate → PPi + H+ + all-trans-Heptaprenyl diphosphate | cytosol | 2.5.1.-, 2.5.1.30 | - | -
rxn12008_c: rxn12008 | Isopentenyldiphosphate + all-trans-Heptaprenyl diphosphate → PPi + H+ + Farnesylfarnesylgeraniol | cytosol | 2.5.1.- | - | -
rxn10282_c: stearoyl-UDP-glucosyltransferase (monoglucosyl) | UDP-glucose + 1,2-Diacyl-sn-glycerol dioctadecanoyl → UDP + Monoglucosyl-1,2 distearoylglycerol | cytosol | - | - | -
rxn10273_c: stearoyl-UDP-glucosyltransferase (diglucosyl) | UDP-glucose + Monoglucosyl-1,2 distearoylglycerol → UDP + Diglucosyl-1,2 distearoylglycerol | cytosol | - | - | -
rxn10291_c: stearoyl-lipoteichoic acid synthesis (n=24), linked, unsubstituted | 24 CDPglycerol + Diglucosyl-1,2 distearoylglycerol → 24 CMP + 24 H+ + Stearoyllipoteichoic acid (n=24), linked, unsubstituted | cytosol | 2.7.8.12 | - | -
rxn10318_c: stearoyl-lipoteichoic acid synthesis (n=24), unlinked, D-alanine substituted | 24 ATP + 24 D-Alanine + Stearoyllipoteichoic acid (n=24), linked, unsubstituted → 24 PPi + 24 AMP + 48 H+ + Stearoyllipoteichoic acid (n=24), linked, D-alanine substituted | cytosol | - | 1069534_._5_._peg_._1824 | -
rxn10300_c: stearoyl-lipoteichoic acid synthesis (n=24), linked, glucose substituted | 24 UDP-glucose + Stearoyllipoteichoic acid (n=24), linked, unsubstituted → 24 UDP + Stearoyllipoteichoic acid (n=24), linked, glucose substituted | cytosol | 2.4.1.52 | - | -
rxn10309_c: stearoyl-lipoteichoic acid synthesis (n=24), linked, N-acetylglucosamine substituted | 24 UDP-N-acetylglucosamine + Stearoyllipoteichoic acid (n=24), linked, unsubstituted → 24 UDP + Stearoyllipoteichoic acid (n=24), linked, N-acetyl-D-glucosamine | cytosol | 2.7.8.- | - | -
rxn13399_c: Squalene epoxidase, endoplasmic reticular (NAD) | H2O + NAD + Squalene 2,3-oxide → NADH + O2 + H+ + Supraene | cytosol | - | - | -
rxn12224_c: 2-octaprenyl-6-methoxyphenol hydroxylase | O2 + 2-Octaprenyl-6-methoxyphenol → H2O + 2-Octaprenyl-6-methoxy-1,4-benzoquinone | cytosol | - | - | -
rxn10192_c: CDP-glycerol:poly(glycerophosphate) glycerophosphotransferase | 45 CDPglycerol + N-Acetyl-beta-D-mannosaminyl-1,4-N-acetyl-D- glucosaminyldiphosphoundecaprenol → 45 CMP + 45 H+ + Prenol-45n teichoic acid | cytosol | 2.7.8.12 | - | -
rxn10191_c: D-alanine-poly(phosphoribitol) ligase | 45 ATP + 45 D-Alanine + Prenol-45n teichoic acid → 45 PPi + 45 AMP + 90 H+ + Prenol-45n teichoic acid-alanine substituted | cytosol | 6.1.1.13 | 1069534_._5_._peg_._1824 and 1069534_._5_._peg_._1826 and 1069534_._5_._peg_._1827 | -
rxn10193_c: Poly(glycerol-phosphate) alpha-glucosyltransferase | 45 UDP-glucose + Prenol-45n teichoic acid → 45 UDP + Prenol-45n teichoic acid-glucose substituted | cytosol | 2.4.1.52 | - | -
rxn00137_c: Adenosine 3',5'-bisphosphate 3'-phosphohydrolase | H2O + Adenosine 3-5-bisphosphate → Phosphate + AMP | cytosol | 3.1.3.7 | - | -
rxn10197_c: TECA4S | H2O + 30 UDP-glucose + 30 UDP-N-acetyl-D-galactosamine → 30 UDP + 30 H+ + 30 UMP + tcam | cytosol | - | - | -
rxn10482_c: cob(II)yrinic acid a,c-diamide reductase | NAD + H+ + 2 Cob(I)yrinate diamide → NADH + 2 Cob(II)yrinate diamide | cytosol | - | - | -
rxn10283_c: isoheptadecanoyl-UDP-glucosyltransferase (monoglucosyl) | UDP-glucose + 1,2-Diisoheptadecanoyl-sn-glycerol → UDP + Monoglucosyl-1,2 diisoheptadecanoylglycerol | cytosol | - | - | -
rxn10274_c: isoheptadecanoyl-UDP-glucosyltransferase (diglucosyl) | UDP-glucose + Monoglucosyl-1,2 diisoheptadecanoylglycerol → UDP + Diglucosyl-1,2 diisoheptadecanoylglycerol | cytosol | - | - | -
rxn10292_c: isoheptadecanoyl-lipoteichoic acid synthesis (n=24), linked, unsubstituted | 24 CDPglycerol + Diglucosyl-1,2 diisoheptadecanoylglycerol → 24 CMP + 24 H+ + Isoheptadecanoyllipoteichoic acid (n=24), linked, unsubstituted | cytosol | 2.7.8.12 | - | -
rxn10319_c: isoheptadecanoyl-lipoteichoic acid synthesis (n=24), unlinked, D-alanine substituted | 24 ATP + 24 D-Alanine + Isoheptadecanoyllipoteichoic acid (n=24), linked, unsubstituted → 24 PPi + 24 AMP + 48 H+ + Isoheptadecanoyllipoteichoic acid (n=24), linked, D-alanine substituted | cytosol | - | 1069534_._5_._peg_._1824 | -
rxn10310_c: isoheptadecanoyl-lipoteichoic acid synthesis (n=24), linked, N-acetylglucosamine substituted | 24 UDP-N-acetylglucosamine + Isoheptadecanoyllipoteichoic acid (n=24), linked, unsubstituted → 24 UDP + Isoheptadecanoyllipoteichoic acid (n=24), linked, N-acetyl-D-glucosamine | cytosol | 2.7.8.- | - | -
rxn10301_c: isoheptadecanoyl-lipoteichoic acid synthesis (n=24), linked, glucose substituted | 24 UDP-glucose + Isoheptadecanoyllipoteichoic acid (n=24), linked, unsubstituted → 24 UDP + Isoheptadecanoyllipoteichoic acid (n=24), linked, glucose substituted | cytosol | 2.4.1.52 | - | -
rxn10284_c: anteisoheptadecanoyl-UDP-glucosyltransferase (monoglucosyl) | UDP-glucose + 1,2-Dianteisoheptadecanoyl-sn-glycerol → UDP + Monoglucosyl-1,2 dianteisoheptadecanoylglycerol | cytosol | - | - | -
rxn10275_c: anteisoheptadecanoyl-UDP-glucosyltransferase (diglucosyl) | UDP-glucose + Monoglucosyl-1,2 dianteisoheptadecanoylglycerol → UDP + Diglucosyl-1,2 dianteisoheptadecanoylglycerol | cytosol | - | - | -
rxn10293_c: anteisoheptadecanoyl-lipoteichoic acid synthesis (n=24), linked, unsubstituted | 24 CDPglycerol + Diglucosyl-1,2 dianteisoheptadecanoylglycerol → 24 CMP + 24 H+ + Anteisoheptadecanoyllipoteichoic acid (n=24), linked, unsubstituted | cytosol | 2.7.8.12 | - | -
rxn10320_c: anteisoheptadecanoyl-lipoteichoic acid synthesis (n=24), unlinked, D-alanine substituted | 24 ATP + 24 D-Alanine + Anteisoheptadecanoyllipoteichoic acid (n=24), linked, unsubstituted → 24 PPi + 24 AMP + 48 H+ + Anteisoheptadecanoyllipoteichoic acid (n=24), linked, D-alanine substituted | cytosol | - | 1069534_._5_._peg_._1824 | -
rxn10311_c: anteisoheptadecanoyl-lipoteichoic acid synthesis (n=24), linked, N-acetylglucosamine substituted | 24 UDP-N-acetylglucosamine + Anteisoheptadecanoyllipoteichoic acid (n=24), linked, unsubstituted → 24 UDP + Anteisoheptadecanoyllipoteichoic acid (n=24), linked, N-acetyl-D-glucosamine | cytosol | 2.7.8.- | - | -
rxn10302_c: anteisoheptadecanoyl-lipoteichoic acid synthesis (n=24), linked, glucose substituted | 24 UDP-glucose + Anteisoheptadecanoyllipoteichoic acid (n=24), linked, unsubstituted → 24 UDP + Anteisoheptadecanoyllipoteichoic acid (n=24), linked, glucose substituted | cytosol | 2.4.1.52 | - | -
rxn12225_c: 2-octaprenylphenol hydroxylase | O2 + 2 2-Octaprenylphenol → 2 2-Octaprenyl-6-hydroxyphenol | cytosol | - | - | -
rxn06672_c: biotin-carboxyl-carrier-protein:carbon-dioxide ligase (ADP-forming) | ATP + H2CO3 + Holo-[carboxylase] ⇌ ADP + Phosphate + H+ + Carboxybiotin-carboxyl-carrier protein | cytosol | 6.3.4.14 | (1069534_._5_._peg_._515 or 1069534_._5_._peg_._516 or 1069534_._5_._peg_._519) and 1069534_._5_._peg_._1508 and 1069534_._5_._peg_._1510 | -
rxn06673_c: Acetyl-CoA:carbon-dioxide ligase (ADP-forming) | Acetyl-CoA + Carboxybiotin-carboxyl-carrier protein → Malonyl-CoA + Holo-[carboxylase] | cytosol | 6.4.1.2 | 1069534_._5_._peg_._1506 and 1069534_._5_._peg_._1507 | -
rxn08615_c: glycogen synthase (ADPGlc) | ADPglucose + glycogen(n-1) ⇌ ADP + Glycogen | cytosol | 2.4.1.21 | 1069534_._5_._peg_._1628 | -
rxn05740_c: 1,4-alpha-glucan-branching enzyme | Phosphate + Glycogen ⇌ Glucose-1-phosphate + glycogen(n-1) | cytosol | - | 1069534_._5_._peg_._1626 or 1069534_._5_._peg_._1627 | -
rxn08793_c: L-Lactate dehydrogenase (menaquinone) | L-Lactate + Menaquinone 8 → Pyruvate + Menaquinol 8 | cytosol | 1.1.2.3 | 1069534_._5_._peg_._358 or 1069534_._5_._peg_._389 | -
rxn04051_c: precorrin-6Y C5,15-methyltransferase (decarboxylating) | CO2 + 2 S-Adenosyl-homocysteine + H+ + Cobalt-precorrin 8 → 2 S-Adenosyl-L-methionine + Cobalt-precorrin 6B | cytosol | 2.1.1.132 | - | -
rxn10094_c: S-adenosylmethione:2-demethylmenaquinone methyltransferase | S-Adenosyl-L-methionine + 2-Demethylmenaquinone 8 → S-Adenosyl-homocysteine + H+ + Menaquinone 8 | cytosol | - | - | -
rxn04049_c: precorrin-5 C1-methyltransferase | S-Adenosyl-homocysteine + H+ + Acetaldehyde + Cobalt-precorrin 6 → H2O + S-Adenosyl-L-methionine + Cobalt-precorrin 5 | cytosol | 2.1.1.- | - | -
rxn13661_c: S-adenosylmethione:2-demthylmenaquinone methyltransferase (menaquinone 7) | S-Adenosyl-homocysteine + H+ + Menaquinone 7 → S-Adenosyl-L-methionine + 2dmmq7 | cytosol | - | - | -
rxn05267_c: 1,4-dihydroxy-2-naphthoate octaprenyltransferase | NADH + CO2 + PPi + H+ + 2dmmq7 → NAD + 1-4-Dihydroxy-2-naphthoate + all-trans-Heptaprenyl diphosphate | cytosol | - | - | -
rxn04046_c: Cobalt-precorrin-2 C(20)-methyltransferase | S-Adenosyl-homocysteine + Cobalt-precorrin 3 → S-Adenosyl-L-methionine + 2 H+ + Cobalt-precorrin 2 | cytosol | 2.1.1.151 | - | -